SRR9220527.asm1 (Gibbons-Lab/2021_microbiome_course_data): Transport, Inner Membrane (part 1 of 2)
Organism: an organism or community that the file does not name
173 reactions and 123 genes.
The model file names no subsystems; reactions are grouped by the subsystem or pathway that their identifiers have in BiGG, VMH, KEGG or MetaCyc, so a group may be only a fragment of its pathway.

- 1,2-Diacyl-sn-glycerol (ditetradecanoyl, n-C14:0) [periplasm] => 1,2-Diacyl-sn-glycerol (ditetradecanoyl, n-C14:0) [cytosol]. 1,2 diacylglycerol transport via flipping (periplasm to cytoplasm, n-C14:0), no gene assigned.
- 1,2-Diacyl-sn-glycerol (ditetradec-7-enoyl, n-C14:1) [periplasm] => 1,2-Diacyl-sn-glycerol (ditetradec-7-enoyl, n-C14:1) [cytosol]. 1,2 diacylglycerol transport via flipping (periplasm to cytoplasm, n-C14:1), no gene assigned.
- 1,2-Diacyl-sn-glycerol (dihexadecanoyl, n-C16:0) [periplasm] => 1,2-Diacyl-sn-glycerol (dihexadecanoyl, n-C16:0) [cytosol]. 1,2 diacylglycerol transport via flipping (periplasm to cytoplasm, n-C16:0), no gene assigned.
- 1,2-Diacyl-sn-glycerol (dihexadec-9-enoyl, n-C16:1) [periplasm] => 1,2-Diacyl-sn-glycerol (dihexadec-9-enoyl, n-C16:1) [cytosol]. 1,2 diacylglycerol transport via flipping (periplasm to cytoplasm, n-C16:1), no gene assigned.
- 1,2-Diacyl-sn-glycerol (dioctadecanoyl, n-C18:0) [periplasm] => 1,2-Diacyl-sn-glycerol (dioctadecanoyl, n-C18:0) [cytosol]. 1,2 diacylglycerol transport via flipping (periplasm to cytoplasm, n-C18:0), no gene assigned.
- 1,2-Diacyl-sn-glycerol (dioctadec-11-enoyl, n-C18:1) [periplasm] => 1,2-Diacyl-sn-glycerol (dioctadec-11-enoyl, n-C18:1) [cytosol]. 1,2 diacylglycerol transport via flipping (periplasm to cytoplasm, n-C18:1), no gene assigned.
- 2-dodecanoyl-sn-glycerol 3-phosphate [periplasm] => 2-dodecanoyl-sn-glycerol 3-phosphate [cytosol]. 2-Acyl-sn-glycero-3-phosphatidate (n-C12:0) transporter via facilitated diffusion (periplasm), no gene assigned.
- 2-Acyl-sn-glycero-3-phosphoethanolamine (n-C12:0) [periplasm] => 2-Acyl-sn-glycero-3-phosphoethanolamine (n-C12:0) [cytosol]. 2-Acyl-sn-glycero-3-phosphoethanolamine (n-C12:0) transporter via facilitated diffusion (periplasm), no gene assigned.
- 2-Acyl-sn-glycero-3-phosphoethanolamine (n-C14:1) [periplasm] => 2-Acyl-sn-glycero-3-phosphoethanolamine (n-C14:1) [cytosol]. 2-Acyl-sn-glycero-3-phosphoethanolamine (n-C14:1) transporter via facilitated diffusion (periplasm), no gene assigned.
- N-Acetyl-D-glucosamine [periplasm] + Phosphoenolpyruvate [cytosol] => N-Acetyl-D-glucosamine 6-phosphate [cytosol] + Pyruvate [cytosol]. N-Acetyl-D-glucosamine transport via PEP:Pyr PTS  (periplasm), encoded by (k141_22_123 and k141_33_145) or (k141_22_123 and k141_33_145 and k141_33_146).
- N-Acetyl-D-mannosamine [periplasm] + Phosphoenolpyruvate [cytosol] => N-Acetyl-D-mannosamine 6-phosphate [cytosol] + Pyruvate [cytosol]. N-acetyl-D-mannosamine transport via PTS  (periplasm), encoded by (k141_33_145 and k141_33_29 and k141_33_30 and k141_33_31) or (k141_33_145 and k141_33_146 and k141_33_29 and k141_33_30 and k141_33_31).
- N-Acetylmuramate [periplasm] + Phosphoenolpyruvate [cytosol] => N-acetylmuramate 6-phosphate [cytosol] + Pyruvate [cytosol]. N-acetylmuramate transport via PEP:Pyr PTS (periplasm), encoded by (k141_33_145 and k141_33_146) or (k141_20_294 and k141_33_145 and k141_33_146).
- Adenine [periplasm] + H+ [periplasm] => Adenine [cytosol] + H+ [cytosol]. Adenine transport via proton symport (reversible) (periplasm), encoded by k141_25_67 or k141_43_27.
- Adenosine [periplasm] + H+ [periplasm] => Adenosine [cytosol] + H+ [cytosol]. Adenosine transport in via proton symport (periplasm), encoded by k141_15_148.
- D-Alanyl-D-alanine [periplasm] + ATP [cytosol] + H2O [cytosol] => ADP [cytosol] + D-Alanyl-D-alanine [cytosol] + H+ [cytosol] + Phosphate [cytosol]. D-alanyl-D-alanine (DalaDala) transport via ABC system (periplasm), encoded by k141_33_94 or (k141_22_70 and k141_42_39 and k141_42_40) or (k141_22_70 and k141_22_71 and k141_42_36 and k141_42_39) or (k141_22_70 and k141_42_38 and k141_42_39 and k141_42_40) or (k141_22_71 and k141_42_38 and k141_42_39 and k141_42_41) or (k141_22_70 and k141_22_71 and k141_42_36 and k141_42_38 and k141_42_39) or (k141_22_70 and k141_42_36 and k141_42_38 and k141_42_39 and k141_42_40).
- D-Allose [periplasm] + ATP [cytosol] + H2O [cytosol] => ADP [cytosol] + D-Allose [cytosol] + H+ [cytosol] + Phosphate [cytosol]. D-allose transport via ABC system (periplasm), encoded by k141_22_137.
- Arbutin [periplasm] + Phosphoenolpyruvate [cytosol] => Arbutin 6-phosphate [cytosol] + Pyruvate [cytosol]. Arbutin transport via PEP:Pyr PTS (periplasm), encoded by (k141_0_11 and k141_33_145 and k141_33_146) or (k141_20_246 and k141_33_145 and k141_33_146).
- L-Arginine [periplasm] + ATP [cytosol] + H2O [cytosol] => ADP [cytosol] + L-Arginine [cytosol] + H+ [cytosol] + Phosphate [cytosol]. L-arginine transport via ABC system (periplasm) (EC 3.6.3.21), encoded by k141_22_17 or k141_42_30 or (k141_15_10 and k141_22_17) or (k141_15_8 and k141_22_16) or (k141_17_94 and k141_42_30) or (k141_33_166 and k141_4_11) or (k141_4_10 and k141_4_11).
- L-Arginine [periplasm] + Ornithine [cytosol] <=> L-Arginine [cytosol] + Ornithine [periplasm]. Arginine/ornithine antiporter (periplasm), encoded by k141_20_297.
- ATP [cytosol] + H2O [cytosol] + Ornithine [periplasm] => ADP [cytosol] + H+ [cytosol] + Ornithine [cytosol] + Phosphate [cytosol]. Ornithine transport via ABC system (periplasm) (EC 3.6.3.21), encoded by k141_22_17 or (k141_15_10 and k141_22_17) or (k141_15_8 and k141_22_16) or (k141_22_16 and k141_33_166 and k141_42_29 and k141_42_30).
- L-Arginine [periplasm] + H+ [periplasm] => L-Arginine [cytosol] + H+ [cytosol]. L lysine transport in via proton symport  periplasm, encoded by k141_48_10.
- L-Asparagine [periplasm] + H+ [periplasm] => L-Asparagine [cytosol] + H+ [cytosol]. L-asparagine reversible transport via proton symport (periplasm), encoded by k141_25_58.
- L-Aspartate [periplasm] + ATP [cytosol] + H2O [cytosol] => ADP [cytosol] + L-Aspartate [cytosol] + H+ [cytosol] + Phosphate [cytosol]. L-aspartate transport via ABC system (periplasm) (EC 3.6.3.21), encoded by (k141_15_7 and k141_15_9) or (k141_33_166 and k141_4_11) or (k141_15_10 and k141_15_7 and k141_15_9).
- L-Aspartate [periplasm] <=> L-Aspartate [cytosol]. L-aspartate uptake via facillitated diffusion, encoded by k141_33_21.
- L-Aspartate [periplasm] + H+ [periplasm] => L-Aspartate [cytosol] + H+ [cytosol]. L-aspartate transport in via proton symport (periplasm), encoded by k141_25_128.
- Beta-Alanine [periplasm] + H+ [periplasm] => Beta-Alanine [cytosol] + H+ [cytosol]. Beta-alanine transport in via proton symport (periplasm), encoded by k141_22_18 or k141_48_32.
- ATP [cytosol] + Calcium [periplasm] + H2O [cytosol] => ADP [cytosol] + Calcium [cytosol] + H+ [cytosol] + Phosphate [cytosol]. Calcium transport via ABC system (periplasm) (EC 3.6.3.8), encoded by k141_20_274 or k141_43_16 or k141_50_113.
- Cellobiose [extracellular space] + Phosphoenolpyruvate [cytosol] => 6-Phospho-beta-D-glucosyl-(1,4)-D-glucose [cytosol] + Pyruvate [cytosol]. Cellobiose transport via PEPPyr PTS, encoded by (k141_33_145 and k141_33_146) or (k141_19_27 and k141_25_21 and k141_33_146) or (k141_19_67 and k141_33_145 and k141_33_146) or (k141_20_246 and k141_33_145 and k141_33_146) or (k141_19_67 and k141_33_145 and k141_33_146 and k141_33_69) or (k141_19_67 and k141_25_41 and k141_33_145 and k141_33_146 and k141_33_69) or (k141_25_21 and k141_25_40 and k141_25_42 and k141_33_145 and k141_33_146) or (k141_25_21 and k141_30_22 and k141_33_145 and k141_33_146 and k141_33_69).
- ATP [cytosol] + Cys Gly [periplasm] + H2O [cytosol] => ADP [cytosol] + Cys Gly [cytosol] + H+ [cytosol] + Phosphate [cytosol]. L-Cysteinylglycine (Cys-Gly) transport via ABC system (periplasm), encoded by (k141_22_70 and k141_42_39 and k141_42_40) or (k141_22_70 and k141_22_71 and k141_42_36 and k141_42_39) or (k141_22_70 and k141_42_38 and k141_42_39 and k141_42_40) or (k141_22_71 and k141_42_38 and k141_42_39 and k141_42_41) or (k141_22_70 and k141_22_71 and k141_42_36 and k141_42_38 and k141_42_39) or (k141_22_70 and k141_42_36 and k141_42_38 and k141_42_39 and k141_42_40).
- N,N'-diacetylchitobiose [periplasm] + Phosphoenolpyruvate [cytosol] => Diacetylchitobiose-6-phosphate [cytosol] + Pyruvate [cytosol]. Chitobiose transport via PEP:Pyr PTS (periplasm), encoded by k141_33_146 or (k141_25_21 and k141_25_40 and k141_25_42 and k141_33_145 and k141_33_146).
- CO2 [periplasm] <=> CO2 [cytosol]. CO2 transporter via diffusion (periplasm), spontaneous (no gene).
- ATP [cytosol] + Crotonobetaine [periplasm] + H2O [cytosol] => ADP [cytosol] + Crotonobetaine [cytosol] + H+ [cytosol] + Phosphate [cytosol]. Crotonobetaine transport via ABC system (periplasm), encoded by k141_20_121 and k141_20_122.
- Crotonobetaine [periplasm] + H+ [periplasm] <=> Crotonobetaine [cytosol] + H+ [cytosol]. Cronobetaine outward transport (H+ antiport), encoded by k141_20_242.
- ATP [cytosol] + Copper [periplasm] + H2O [cytosol] => ADP [cytosol] + Copper [cytosol] + H+ [cytosol] + Phosphate [cytosol]. Copper transport via ABC system (periplasm) (EC 3.6.3.4), encoded by k141_0_60 or (k141_17_41 and k141_17_42).
- Cytidine [periplasm] + H+ [periplasm] => Cytidine [cytosol] + H+ [cytosol]. Cytidine transport in via proton symport (periplasm), encoded by k141_15_148.
- Deoxyadenosine [periplasm] + H+ [periplasm] => Deoxyadenosine [cytosol] + H+ [cytosol]. Deoxyadenosine transport in via proton symport (periplasm), encoded by k141_15_148.
- D-Alanine [periplasm] + H+ [periplasm] => D-Alanine [cytosol] + H+ [cytosol]. D-alanine transport in via proton symport (periplasm), encoded by k141_22_18 or k141_48_32.
- Deoxycytidine [periplasm] + H+ [periplasm] => Deoxycytidine [cytosol] + H+ [cytosol]. Deoxycytidine transport in via proton symport (periplasm), encoded by k141_15_148.
- H+ [periplasm] + D-Serine [periplasm] => H+ [cytosol] + D-Serine [cytosol]. D-serine transport in via proton symport (periplasm), encoded by k141_22_18 or k141_48_32.
- Deoxyuridine [periplasm] + H+ [periplasm] => Deoxyuridine [cytosol] + H+ [cytosol]. Deoxyuridine transport in via proton symport (periplasm), encoded by k141_15_148.
- Ethanolamine [periplasm] + H+ [periplasm] => Ethanolamine [cytosol] + H+ [cytosol]. Ethanolamine transport in via proton symport, encoded by k141_48_10.
- Iron (Fe3+) [periplasm] + GTP [cytosol] + H2O [cytosol] => Iron (Fe3+) [cytosol] + GDP [cytosol] + H+ [cytosol] + Phosphate [cytosol]. Iron (III) transport via ABC system (GTP) (periplasm), encoded by k141_20_118.
- ATP [cytosol] + Enterochelin [cytosol] + H2O [cytosol] => ADP [cytosol] + Enterochelin [periplasm] + H+ [cytosol] + Phosphate [cytosol]. Enterochelin transport2 via ABC system periplasm, encoded by k141_0_6 or k141_20_157.
- D-Fructose [periplasm] + Phosphoenolpyruvate [cytosol] => D-Fructose 6-phosphate [cytosol] + Pyruvate [cytosol]. Fructose transport via PEP:Pyr PTS (f6p generating) (periplasm), encoded by (k141_33_145 and k141_33_29 and k141_33_30 and k141_33_31) or (k141_33_145 and k141_33_146 and k141_33_29 and k141_33_30 and k141_33_31).
- D-Fructose [periplasm] + Phosphoenolpyruvate [cytosol] => D-Fructose 1-phosphate [cytosol] + Pyruvate [cytosol]. D-fructose transport via PEP:Pyr PTS (periplasm), encoded by (k141_19_154 and k141_33_145) or (k141_19_154 and k141_33_146) or (k141_19_154 and k141_33_145 and k141_33_146).
- Fumarate [periplasm] <=> Fumarate [cytosol]. Fumarate transport via diffusion in (periplasm), encoded by k141_33_21.
- ATP [cytosol] + Sn-Glycero-3-phosphocholine [periplasm] + H2O [cytosol] => ADP [cytosol] + Sn-Glycero-3-phosphocholine [cytosol] + H+ [cytosol] + Phosphate [cytosol]. Sn-glycerol-3-phosphocholine transport via ABC system (periplasm), encoded by (k141_42_59 and k141_48_15) or (k141_27_21 and k141_42_59 and k141_48_15) or (k141_42_59 and k141_48_15 and k141_48_17).
- ATP [cytosol] + Sn-Glycero-3-phosphoethanolamine [periplasm] + H2O [cytosol] => ADP [cytosol] + Sn-Glycero-3-phosphoethanolamine [cytosol] + H+ [cytosol] + Phosphate [cytosol]. Sn-glycerol-3-phosphoethanolamine transport via ABC system (periplasm), encoded by (k141_42_59 and k141_48_15) or (k141_27_21 and k141_42_59 and k141_48_15) or (k141_42_59 and k141_48_15 and k141_48_17).
- ATP [cytosol] + Glycerophosphoglycerol [periplasm] + H2O [cytosol] => ADP [cytosol] + Glycerophosphoglycerol [cytosol] + H+ [cytosol] + Phosphate [cytosol]. Sn-glycerol-3-phosphoglycerol transport via ABC system (periplasm), encoded by (k141_42_59 and k141_48_15) or (k141_27_21 and k141_42_59 and k141_48_15) or (k141_42_59 and k141_48_15 and k141_48_17).
- ATP [cytosol] + Sn-Glycero-3-phospho-1-inositol [periplasm] + H2O [cytosol] => ADP [cytosol] + Sn-Glycero-3-phospho-1-inositol [cytosol] + H+ [cytosol] + Phosphate [cytosol]. Sn-glycerol-3-phosphoethanolamine transport via ABC system (periplasm), encoded by (k141_42_59 and k141_48_15) or (k141_27_21 and k141_42_59 and k141_48_15) or (k141_42_59 and k141_48_15 and k141_48_17).
- ATP [cytosol] + Glycerophosphoserine [periplasm] + H2O [cytosol] => ADP [cytosol] + Glycerophosphoserine [cytosol] + H+ [cytosol] + Phosphate [cytosol]. Sn-glycerol-3-phosphoserine transport via ABC system (periplasm), encoded by (k141_42_59 and k141_48_15) or (k141_27_21 and k141_42_59 and k141_48_15) or (k141_42_59 and k141_48_15 and k141_48_17).
- ATP [cytosol] + D-Galactose [periplasm] + H2O [cytosol] => ADP [cytosol] + D-Galactose [cytosol] + H+ [cytosol] + Phosphate [cytosol]. D-galactose transport via ABC system (periplasm) (EC 3.6.3.17), encoded by k141_22_136 or k141_22_137 or (k141_20_236 and k141_22_136) or (k141_22_136 and k141_33_94).
- D-Glucosamine [periplasm] + Phosphoenolpyruvate [cytosol] => D-Glucosamine 6-phosphate [cytosol] + Pyruvate [cytosol]. D-glucosamine transport via PEP:Pyr PTS (periplasm), encoded by (k141_33_145 and k141_33_29 and k141_33_30 and k141_33_31) or (k141_33_145 and k141_33_146 and k141_33_29 and k141_33_30 and k141_33_31).
- ATP [cytosol] + D-Glucose [periplasm] + H2O [cytosol] => ADP [cytosol] + D-Glucose [cytosol] + H+ [cytosol] + Phosphate [cytosol]. D-glucose transport via ABC system (periplasm) (EC 3.6.3.17), encoded by k141_22_137 or (k141_27_20 and k141_42_59).
- D-Glucose [periplasm] + Phosphoenolpyruvate [cytosol] => D-Glucose 6-phosphate [cytosol] + Pyruvate [cytosol]. D-glucose transport via PEP:Pyr PTS (periplasm), encoded by k141_33_145 or (k141_22_123 and k141_33_145) or (k141_33_145 and k141_33_146) or (k141_22_123 and k141_33_145 and k141_33_146) or (k141_33_145 and k141_33_146 and k141_50_41) or (k141_33_145 and k141_33_29 and k141_33_30 and k141_33_31) or (k141_33_145 and k141_33_146 and k141_33_29 and k141_33_30 and k141_33_31).
- ATP [cytosol] + L-Glutamine [periplasm] + H2O [cytosol] => ADP [cytosol] + L-Glutamine [cytosol] + H+ [cytosol] + Phosphate [cytosol]. L-glutamine transport via ABC system (periplasm) (EC 3.6.3.21), encoded by (k141_4_10 and k141_4_11) or (k141_22_16 and k141_4_10 and k141_4_11).
- 4-Aminobutanoate [cytosol] + L-Glutamate [periplasm] <=> 4-Aminobutanoate [periplasm] + L-Glutamate [cytosol]. 4-aminobutyrate/glutamate antiport (periplasm), encoded by k141_20_286.
- ATP [cytosol] + L-Glutamate [periplasm] + H2O [cytosol] => ADP [cytosol] + L-Glutamate [cytosol] + H+ [cytosol] + Phosphate [cytosol]. L-glutamate transport via ABC system (periplasm) (EC 3.6.3.21), encoded by (k141_15_7 and k141_15_9) or (k141_33_166 and k141_4_11) or (k141_15_10 and k141_15_7 and k141_15_9).
- L-Glutamate [periplasm] + H+ [periplasm] => L-Glutamate [cytosol] + H+ [cytosol]. L-glutamate transport via proton symport, reversible (periplasm), encoded by k141_15_8 or k141_25_128.
- L-Glutamate [periplasm] + Sodium [periplasm] => L-Glutamate [cytosol] + Sodium [cytosol]. Na+/glutamate symport (periplasm), encoded by k141_15_8.
- ATP [cytosol] + Glycerol 3-phosphate [periplasm] + H2O [cytosol] => ADP [cytosol] + Glycerol 3-phosphate [cytosol] + H+ [cytosol] + Phosphate [cytosol]. Sn-Glycerol 3-phosphate transport via ABC system (periplasm) (EC 3.6.3.20), encoded by (k141_42_59 and k141_48_15) or (k141_27_21 and k141_42_59 and k141_48_15) or (k141_42_59 and k141_48_15 and k141_48_17).
- Glycerol [cytosol] <=> Glycerol [periplasm]. Glycerol transport via channel (periplasm), encoded by k141_25_84 (can also be spontaneous).
- Guanine [periplasm] + H+ [periplasm] => Guanine [cytosol] + H+ [cytosol]. Guanine transport in via proton symport (periplasm), encoded by k141_25_67 or k141_43_27.
- Guanine [periplasm] <=> Guanine [cytosol]. Guanine transport via diffusion (periplasm), encoded by k141_25_67 or k141_43_27.
- H2O [periplasm] <=> H2O [cytosol]. H2O transport via diffusion (periplasm), spontaneous (no gene).
- Mercury charged 2 [periplasm] => Mercury charged 2 [cytosol]. Mercury  Hg2  transport via diffusion  periplasm to cytoplasm, no gene assigned.
- ATP [cytosol] + H2O [cytosol] + L-Histidine [periplasm] => ADP [cytosol] + H+ [cytosol] + L-Histidine [cytosol] + Phosphate [cytosol]. L-histidine transport via ABC system (periplasm) (EC 3.6.3.21), encoded by k141_22_17 or (k141_15_10 and k141_22_17) or (k141_19_94 and k141_46_16) or (k141_33_166 and k141_4_11).
- H+ [periplasm] + L-Histidine [periplasm] => H+ [cytosol] + L-Histidine [cytosol]. L-histidine reversible transport via proton symport (periplasm), encoded by k141_20_282 or k141_22_18 or k141_48_32.
- H+ [periplasm] + Hypoxanthine [periplasm] => H+ [cytosol] + Hypoxanthine [cytosol]. Hypoxanthine transport in via proton symport (periplasm), encoded by k141_25_67.
- Hypoxanthine [periplasm] <=> Hypoxanthine [cytosol]. Hypoxanthine transport (periplasm), encoded by k141_25_67.
- H+ [periplasm] + Inosine [periplasm] => H+ [cytosol] + Inosine [cytosol]. Inosine transport in via proton symport (periplasm), encoded by k141_15_148.
- H+ [periplasm] + Lactose [cytosol] => H+ [cytosol] + Lactose [periplasm]. Lactose transport via proton aniport (periplasm), encoded by k141_48_24.
- ATP [cytosol] + H2O [cytosol] + L-Lysine [periplasm] => ADP [cytosol] + H+ [cytosol] + L-Lysine [cytosol] + Phosphate [cytosol]. L-lysine transport via ABC system (periplasm) (EC 3.6.3.21), encoded by k141_22_17 or (k141_15_10 and k141_22_17) or (k141_15_8 and k141_22_16) or (k141_22_16 and k141_4_11) or (k141_4_10 and k141_4_11) or (k141_22_16 and k141_33_166 and k141_42_29 and k141_42_30).
- ATP [cytosol] + H2O [cytosol] + Maltohexaose [periplasm] => ADP [cytosol] + H+ [cytosol] + Maltohexaose [cytosol] + Phosphate [cytosol]. Maltohexaose transport via ABC system (periplasm), encoded by k141_15_178 and k141_30_143 and k141_42_59.
- ATP [cytosol] + H2O [cytosol] + Maltose [periplasm] => ADP [cytosol] + H+ [cytosol] + Maltose [cytosol] + Phosphate [cytosol]. Maltose transport via ABC system (periplasm) (EC 3.6.3.19), encoded by k141_15_178 and k141_30_143 and k141_42_59.
- Maltose [periplasm] + Phosphoenolpyruvate [cytosol] => Maltose 6'-phosphate [cytosol] + Pyruvate [cytosol]. Maltose transport via PEP:Pyr PTS (periplasm), encoded by k141_33_145 or (k141_33_145 and k141_33_146) or (k141_33_145 and k141_33_146 and k141_50_41).
- 2 H+ [periplasm] + L-Malate [periplasm] => 2 H+ [cytosol] + L-Malate [cytosol]. Malate transport via proton symport (2 H) (periplasm), encoded by k141_20_69.
- 2(alpha-D-Mannosyl)-D-glycerate [periplasm] + Phosphoenolpyruvate [cytosol] => 2(alpha-D-Mannosyl-6-phosphate)-D-glycerate [cytosol] + Pyruvate [cytosol]. 2-O-alpha-mannosyl-D-glycerate transport via PEP:Pyr PTS (periplasm), encoded by k141_20_22 and k141_33_145 and k141_33_146.
- D-Mannose [periplasm] + Phosphoenolpyruvate [cytosol] => D-Mannose 6-phosphate [cytosol] + Pyruvate [cytosol]. D-mannose transport via PEP:Pyr PTS (periplasm), encoded by (k141_33_145 and k141_33_29 and k141_33_30 and k141_33_31) or (k141_33_145 and k141_33_146 and k141_33_29 and k141_33_30 and k141_33_31).
- H+ [periplasm] + Manganese [periplasm] => H+ [cytosol] + Manganese [cytosol]. Manganese (Mn+2) transport in via proton symport (periplasm), encoded by k141_0_4 or (k141_48_29 and k141_48_30).
- ATP [cytosol] + H2O [cytosol] + 1,2-didodecanoyl-sn-glycerol 3-phosphate [cytosol] => ADP [cytosol] + H+ [cytosol] + 1,2-didodecanoyl-sn-glycerol 3-phosphate [periplasm] + Phosphate [cytosol]. Phosphatidate transport via ABC system (n-C12:0, periplasm), encoded by k141_20_157 or k141_42_66.
- ATP [cytosol] + H2O [cytosol] + 1,2-ditetradecanoyl-sn-glycerol 3-phosphate [cytosol] => ADP [cytosol] + H+ [cytosol] + 1,2-ditetradecanoyl-sn-glycerol 3-phosphate [periplasm] + Phosphate [cytosol]. Phosphatidate transport via ABC system (n-C14:0, periplasm), encoded by k141_20_157.
- ATP [cytosol] + H2O [cytosol] + 1,2-ditetradec-7-enoyl-sn-glycerol 3-phosphate [cytosol] => ADP [cytosol] + H+ [cytosol] + 1,2-ditetradec-7-enoyl-sn-glycerol 3-phosphate [periplasm] + Phosphate [cytosol]. Phosphatidate transport via ABC system (n-C14:1, periplasm), encoded by k141_20_157.
- ATP [cytosol] + H2O [cytosol] + 1,2-dihexadecanoyl-sn-glycerol 3-phosphate [cytosol] => ADP [cytosol] + H+ [cytosol] + 1,2-dihexadecanoyl-sn-glycerol 3-phosphate [periplasm] + Phosphate [cytosol]. Phosphatidate transport via ABC system (n-C16:0, periplasm), encoded by k141_20_157 or k141_42_66.